Model Exported from COBRA Toolbox (emilpaulitz/PCM): Nitrogen metabolism
Organism: an organism or community that the file does not name
16 reactions and 8 genes.

1. L-glutamate:ferredoxin oxidoreductase (transaminating), EC 1.4.7.1
   alpha-Ketoglutarate, 2-Oxoglutarate + Glutamine + 2 H+, proton + 2 Reduced ferredoxin + 0.30047 prot_G00573 => 2 Glutamate + 2 Oxidized ferredoxin  (chloroplast)
   Genes: ATIshikawa_2G40420
   KEGG R00021; MetaNetX MNXR100245

2. L-glutamate:NAD+ oxidoreductase (deaminating), EC 1.4.1.14, 1.4.1.2, 1.4.1.3
   H2O, water + Glutamate + Nicotinamide adenine dinucleotide + 0.414779 prot_Q9LV03 => Nicotinamide adenine dinucleotide - reduced + alpha-Ketoglutarate, 2-Oxoglutarate + H+, proton + Ammonia  (chloroplast)
   Genes: At5g53460
   Rhea 15133, 15134; KEGG R00243; MetaNetX MNXR144972
   Note: Imported from aragem model, gpr from Uniprot

3. L-glutamate:ferredoxin oxidoreductase (transaminating), EC 1.4.7.1
   alpha-Ketoglutarate, 2-Oxoglutarate + Glutamine + 2 H+, proton + 2 Reduced ferredoxin + 0.298901 prot_G01245 => 2 Glutamate + 2 Oxidized ferredoxin  (chloroplast)
   Genes: ATIshikawa_5G12980
   KEGG R00021; MetaNetX MNXR100245

4. L-glutamate:NADP+ oxidoreductase (deaminating), EC 1.4.1.13, 1.4.1.3, 1.4.1.4
   H2O, water + Nicotinamide adenine dinucleotide phosphate + Glutamate + 0.44695 prot_standard => Nicotinamide adenine dinucleotide phosphate - reduced + alpha-Ketoglutarate, 2-Oxoglutarate + H+, proton + Ammonia  (chloroplast)
   Rhea 11612, 11613; KEGG R00248; MetaNetX MNXR100086
   Note: Imported from aragem model, gpr from Uniprot

5. L-glutamate:ferredoxin oxidoreductase (transaminating), EC 1.4.7.1
   alpha-Ketoglutarate, 2-Oxoglutarate + Glutamine + 2 H+, proton + 2 Reduced ferredoxin + 0.409594 prot_G01292 => 2 Glutamate + 2 Oxidized ferredoxin  (chloroplast)
   Genes: ATIshikawa_5G52100
   KEGG R00021; MetaNetX MNXR100245

6. L-glutamate:NAD+ oxidoreductase (transaminating), EC 1.4.1.14
   Nicotinamide adenine dinucleotide - reduced + alpha-Ketoglutarate, 2-Oxoglutarate + Glutamine + H+, proton + 0.801635 prot_G01292 => 2 Glutamate + Nicotinamide adenine dinucleotide  (chloroplast)
   Genes: ATIshikawa_5G52100
   Rhea 13753, 13754; KEGG R00093; MetaNetX MNXR100289

7. L-glutamate:NADP+ oxidoreductase (transaminating), EC 1.4.1.13
   Nicotinamide adenine dinucleotide phosphate - reduced + alpha-Ketoglutarate, 2-Oxoglutarate + Glutamine + H+, proton + 1.33925 prot_G01292 => Nicotinamide adenine dinucleotide phosphate + 2 Glutamate  (chloroplast)
   Genes: ATIshikawa_5G52100
   Rhea 15501, 15502; KEGG R00114; MetaNetX MNXR100291

8. L-glutamate:NAD+ oxidoreductase (deaminating) (reversible), EC 1.4.1.14, 1.4.1.2, 1.4.1.3
   Nicotinamide adenine dinucleotide - reduced + alpha-Ketoglutarate, 2-Oxoglutarate + H+, proton + Ammonia + 0.168154 prot_Q9LV03 => H2O, water + Glutamate + Nicotinamide adenine dinucleotide  (chloroplast)
   Genes: At5g53460
   Rhea 15133, 15134; KEGG R00243; MetaNetX MNXR144972
   Note: Imported from aragem model, gpr from Uniprot

9. carbon-dioxide:ammonia ligase (ADP-forming,carbamate-phosphorylating), EC 6.3.4.16
   H2O, water + 2 Adenosine 5-triphosphate + CO2, carbon dioxide + Ammonia + 6.30003 prot_Q42601 => 2 Adenosine 5-diphosphate + Orthophosphate + 3 H+, proton + Carbamoyl phosphate  (chloroplast)
   Genes: At1g29900
   KEGG R00149; MetaNetX MNXR96884
   Note: Imported from aragem model, gpr from Uniprot

10. ATP:carbamate phosphotransferase (reversible), EC 6.3.5.5
   Adenosine 5-diphosphate + H+, proton + Carbamoyl phosphate + 3.20553 prot_G00340 => Adenosine 5-triphosphate + Carbamate  (chloroplast)
   Genes: ATIshikawa_1G36730
   Rhea 30755, 30756; KEGG R01395; MetaNetX MNXR106966

11. ATP:carbamate phosphotransferase, EC 6.3.5.5
   Adenosine 5-triphosphate + Carbamate + 3.20553 prot_G00340 => Adenosine 5-diphosphate + H+, proton + Carbamoyl phosphate  (chloroplast)
   Genes: ATIshikawa_1G36730
   Rhea 30755, 30756; KEGG R01395; MetaNetX MNXR106966

12. ATP:carbamate phosphotransferase (reversible), EC 6.3.5.5
   Adenosine 5-diphosphate + H+, proton + Carbamoyl phosphate + 1.25706 prot_G00783 => Adenosine 5-triphosphate + Carbamate  (chloroplast)
   Genes: ATIshikawa_3G36680
   Rhea 30755, 30756; KEGG R01395; MetaNetX MNXR106966

13. ATP:carbamate phosphotransferase, EC 6.3.5.5
   Adenosine 5-triphosphate + Carbamate + 1.25706 prot_G00783 => Adenosine 5-diphosphate + H+, proton + Carbamoyl phosphate  (chloroplast)
   Genes: ATIshikawa_3G36680
   Rhea 30755, 30756; KEGG R01395; MetaNetX MNXR106966

14. L-glutamate:NADP+ oxidoreductase (deaminating) (reversible), EC 1.4.1.13, 1.4.1.3, 1.4.1.4
   Nicotinamide adenine dinucleotide phosphate - reduced + alpha-Ketoglutarate, 2-Oxoglutarate + H+, proton + Ammonia + 0.44695 prot_standard => H2O, water + Nicotinamide adenine dinucleotide phosphate + Glutamate  (chloroplast)
   Rhea 11612, 11613; KEGG R00248; MetaNetX MNXR100086
   Note: Imported from aragem model, gpr from Uniprot

15. carbonate hydro-lyase (carbon-dioxide-forming) (reversible), EC 4.2.1.1
   H2O, water + CO2, carbon dioxide + 2.70616 prot_G00865 => H+, proton + Bicarbonate  (chloroplast)
   Genes: ATIshikawa_3G10580
   Rhea 10748, 10749; KEGG R10092; MetaNetX MNXR100482

16. carbonate hydro-lyase (carbon-dioxide-forming), EC 4.2.1.1
   H+, proton + Bicarbonate + 27.0616 prot_G00865 => H2O, water + CO2, carbon dioxide  (chloroplast)
   Genes: ATIshikawa_3G10580
   Rhea 10748, 10749; KEGG R10092; MetaNetX MNXR100482

Genes: ATIshikawa_2G40420, ATIshikawa_5G12980, ATIshikawa_5G52100, At1g29900, At5g53460, ATIshikawa_1G36730, ATIshikawa_3G36680, ATIshikawa_3G10580